F_nucleatum_subsp_vincentii (behzadk/ParaGEM): Glyoxylate and dicarboxylate metabolism
Organism: an organism or community that the file does not name
3 reactions and 3 genes.
The model file names no subsystems; reactions are grouped by the subsystem or pathway that their identifiers have in BiGG, VMH, KEGG or MetaCyc, so a group may be only a fragment of its pathway.

reaction | equation | compartment | EC | gene rule | PMID
GLYCTO1: Glycolate oxidase | Glycolate + O2 -> Glyoxylate + Hydrogen peroxide | cytosol | 1.1.3.15 | EAA25126_1 | -
GLXO1: Glyoxylate oxidase | Glyoxylate + H2O + Nicotinamide adenine dinucleotide -> 2 H+ + Nicotinamide adenine dinucleotide - reduced + Oxalate | cytosol | - | EAA23564_1 | -
SPT_syn: Serine-glyoxilate aminotransferase | Glyoxylate + L-Serine <-> Glycine + Hydroxypyruvate | cytosol | 2.6.1.45 | EAA24050_1 | -